One subsystem of AGORA2 Enterococcus faecalis SF19, a genome-scale metabolic model of Enterococcus faecalis SF19, version 2.01: 24 reactions and 10 genes.

reaction | equation | compartment | EC | gene rule | PMID
Chorismate pyruvate lyase | chorismate => 4-hydroxybenzoate + Pyruvate | cytosol | 4.1.3.40 | - | -
Hydroxybenzoate octaprenyltransferase | 4-hydroxybenzoate + all-trans-Octaprenyl diphosphate => 3-Octaprenyl-4-hydroxybenzoate + Diphosphate | cytosol | 2.5.1.39 | - | -
Octaprenyl-hydroxybenzoate decarboxylase | 3-Octaprenyl-4-hydroxybenzoate + H+ => 2-Octaprenylphenol + CO2 | cytosol | 4.1.1.- | - | -
2-Octaprenylphenol hydroxylase (anaerobic) | 2-Octaprenylphenol + 2 ATP + 3 H2O + NAD+ => 2-Octaprenyl-6-hydroxyphenol + 2 ADP + 3 H+ + NADH + 2 phosphate | cytosol | - | - | -
2-octaprenyl-6-hydroxyphenol methylase | 2-Octaprenyl-6-hydroxyphenol + S-Adenosyl-L-methionine => 2-Octaprenyl-6-methoxyphenol + S-Adenosyl-L-homocysteine + H+ | cytosol | 2.1.1.222, 2.1.1.64 | - | -
2-octaprenyl-6-methoxyphenol hydroxylase (anaerobic) | 2-Octaprenyl-6-methoxyphenol + 2 ATP + 3 H2O + NAD+ => 2-Octaprenyl-6-methoxy-1,4-benzoquinol + 2 ADP + 3 H+ + NADH + 2 phosphate | cytosol | 1.14.13.- | - | -
2-Octaprenyl-6-methoxy-benzoquinol methylase | 2-Octaprenyl-6-methoxy-1,4-benzoquinol + S-Adenosyl-L-methionine => 2-Octaprenyl-3-methyl-6-methoxy- 1,4-benzoquinol + S-Adenosyl-L-homocysteine + H+ | cytosol | 2.1.1.201 | - | -
2-Octaprenyl-3-methyl-6-methoxy-1,4-benzoquinol hydroxylase (anaerobic) | 2-Octaprenyl-3-methyl-6-methoxy- 1,4-benzoquinol + 2 ATP + 3 H2O + NAD+ => 2-Octaprenyl-3-methyl-5-hydroxy-6-methoxy-1,4-benzoquinol + 2 ADP + 3 H+ + NADH + 2 phosphate | cytosol | 1.14.13.- | - | -
3-Dimethylubiquinonol 3-methyltransferase | 2-Octaprenyl-3-methyl-5-hydroxy-6-methoxy-1,4-benzoquinol + S-Adenosyl-L-methionine => S-Adenosyl-L-homocysteine + H+ + Ubiquinol-8 | cytosol | 2.1.1.64 | - | -
S-adenosylmethione,2-demthylmenaquinone methyltransferase (menaquinone 7) | S-Adenosyl-L-homocysteine + Menaquinol 7 + NADP+ => 2-Demethylmenaquinone 7 + S-Adenosyl-L-methionine + NADPH | cytosol | - | - | -
1,4-dihydroxy-2-naphthoate polyprenyltransferase | 2-Demethylmenaquinone 7 + CO2 + NADH + Diphosphate => 1,4-Dihydroxy-2-naphthoate + all-trans-Heptaprenyl diphosphate + NAD+ | cytosol | 2.5.1.74 | - | -
1,4-dihydroxy-2-naphthoate octaprenyltransferase | 1,4-Dihydroxy-2-naphthoate + all-trans-Octaprenyl diphosphate => 2-Demethylmenaquinone 8 + CO2 + H+ + Diphosphate | cytosol | - | 1158629.3.3030.peg | -
S-adenosylmethione:2-demthylmenaquinone methyltransferase (menaquinone 8) | 2-Demethylmenaquinone 8 + S-Adenosyl-L-methionine <=> S-Adenosyl-L-homocysteine + H+ + Menaquinone 8 | cytosol | - | - | -
1,4-dihydroxy-2-naphthoate octaprenyltransferase | 1,4-Dihydroxy-2-naphthoate + H+ + all-trans-Octaprenyl diphosphate => 2-Demethylmenaquinol 8 + CO2 + Diphosphate | cytosol | 2.5.1.74 | - | -
S-adenosylmethione:2-demthylmenaquinole methyltransferase (menaquinone 8) | 2-Demethylmenaquinol 8 + S-Adenosyl-L-methionine => S-Adenosyl-L-homocysteine + H+ + Menaquinol 8 | cytosol | 2.1.1.163 | - | -
2 succinyl 6 hydroxy 2 4 cyclohexadiene 1 carboxylate synthase | 2-Oxoglutarate + H+ + Isochorismate <=> 2-Succinyl-6-hydroxy-2,4-cyclohexadiene-1-carboxylate + CO2 + Pyruvate | cytosol | 4.2.99.20, 2.2.1.9 | - | -
O-succinylbenzoate-CoA synthase | 2-Succinyl-6-hydroxy-2,4-cyclohexadiene-1-carboxylate => H2O + o-Succinylbenzoate | cytosol | 4.2.1.- | 1158629.3.394.peg or 1158629.3.862.peg | -
o-succinylbenzoate-CoA ligase | ATP + CoA + o-Succinylbenzoate => AMP + Diphosphate + O-Succinylbenzoyl-CoA | cytosol | 6.2.1.26 | 1158629.3.390.peg | -
1,4-dihydroxy-2-naphthoyl-CoA synthase | H+ + O-Succinylbenzoyl-CoA => 1,4-Dihydroxy-2-naphthoyl-CoA + H2O | cytosol | - | UCW_RS18720 | -
1,4-dihydroxy-2-naphthoyl-CoA hydrolase | 1,4-Dihydroxy-2-naphthoyl-CoA + H2O => CoA + 1,4-Dihydroxy-2-naphthoate + H+ | cytosol | - | 1158629.3.388.peg | -
naphthoate synthase | O-Succinylbenzoyl-CoA => CoA + 1,4-Dihydroxy-2-naphthoate | cytosol | 4.1.3.36 | 1158629.3.389.peg | -
isochorismate synthase | chorismate <=> Isochorismate | cytosol | 5.4.99.6 | 1158629.3.391.peg | -
2-succinyl-5-enolpyruvyl-6-hydroxy-3-cyclohexene-1-carboxylic-acid synthase | 2-Oxoglutarate + H+ + Isochorismate => 2-Succinyl-5-enolpyruvyl-6-hydroxy-3-cyclohexene-1-carboxylate + CO2 | cytosol | 2.2.1.9 | 1158629.3.392.peg | -
2-succinyl-6-hydroxy-2,4-cyclohexadiene-1-carboxylate synthase | 2-Succinyl-5-enolpyruvyl-6-hydroxy-3-cyclohexene-1-carboxylate => 2-Succinyl-6-hydroxy-2,4-cyclohexadiene-1-carboxylate + Pyruvate | cytosol | 4.2.99.20 | 1158629.3.393.peg | -

Genes: 1158629.3.3030.peg, UCW_RS18720, 1158629.3.391.peg, 1158629.3.388.peg, 1158629.3.389.peg, 1158629.3.392.peg, 1158629.3.393.peg, 1158629.3.390.peg, 1158629.3.394.peg, 1158629.3.862.peg

Subsystem: Ubiquinone and other terpenoid-quinone biosynthesis